Phenylalanine metabolism in Staphylococcus aureus subsp aureus MRSA177
Subsystem of AGORA2 Staphylococcus aureus subsp aureus MRSA177, a genome-scale metabolic model of Staphylococcus aureus subsp aureus MRSA177, version 2.01. It holds 11 reactions and 12 genes.

reaction | equation | compartment | EC | gene rule | PMID
DDPA: 3-deoxy-D-arabino-heptulosonate 7-phosphate synthetase | D-Erythrose 4-phosphate + H2O + Phosphoenolpyruvate -> 2-Dehydro-3-deoxy-D-arabino-heptonate 7-phosphate + phosphate | cytosol | 4.1.2.15 | unknown gene and HMPREF9529_RS07835 and unknown gene | -
DHQS: 3-dehydroquinate synthase | 2-Dehydro-3-deoxy-D-arabino-heptonate 7-phosphate -> 3-Dehydroquinate + phosphate | cytosol | 4.2.3.4 | HMPREF9529_RS12650 | -
DHQTi: 3-dehydroquinate dehydratase, irreversible | 3-Dehydroquinate -> 3-Dehydroshikimate + H2O | cytosol | 4.2.1.10 | HMPREF9529_RS17375 | -
SHK3Dr: shikimate dehydrogenase | 3-Dehydroshikimate + H+ + NADPH <-> NADP+ + Shikimate | cytosol | 1.1.1.25 | HMPREF9529_RS06470 | -
SHKK: shikimate kinase | ATP + Shikimate -> ADP + H+ + Shikimate 5-phosphate | cytosol | 2.7.1.71 | 754026.3.517_1.peg | -
PSCVT: 3-phosphoshikimate 1-carboxyvinyltransferase | Phosphoenolpyruvate + Shikimate 5-phosphate <-> 5-O-(1-Carboxyvinyl)-3-phosphoshikimate + phosphate | cytosol | 2.5.1.19 | 754026.3.1705_6.peg | -
CHORS: chorismate synthase | 5-O-(1-Carboxyvinyl)-3-phosphoshikimate -> chorismate + phosphate | cytosol | 4.2.3.5 | 754026.3.1707_9.peg | -
CHORM: chorismate mutase | chorismate -> Prephenate | cytosol | 5.4.99.5 | 754026.3.732_10.peg | -
LARGNAT: L-arogenate:2-oxoglutarate aminotransferase | L-Arogenate + Oxaloacetate <-> L-aspartate + Prephenate | cytosol | 2.6.1.57 | 754026.3.2044_21.peg or 754026.3.2278_21.peg or 754026.3.2577_17.peg | -
PPNDH: prephenate dehydratase | H+ + Prephenate -> CO2 + H2O + keto-phenylpyruvate | cytosol | 4.2.1.51 | 754026.3.2023_13.peg | -
PHETA1: Phenylalanine Transaminase | 2-Oxoglutarate + L-phenylalanine <-> L-glutamate + keto-phenylpyruvate | cytosol | 2.6.1.1, 2.6.1.42, 2.6.1.5, 2.6.1.57, 2.6.1.58, 2.6.1.9 | 754026.3.2044_21.peg or 754026.3.2278_21.peg or 754026.3.2577_17.peg | -

Genes: 754026.3.732_10.peg, 754026.3.1707_9.peg, HMPREF9529_RS07835, HMPREF9529_RS12650, HMPREF9529_RS17375, 754026.3.2044_21.peg, 754026.3.2278_21.peg, 754026.3.2577_17.peg, 754026.3.2023_13.peg, 754026.3.1705_6.peg, HMPREF9529_RS06470, 754026.3.517_1.peg